2-methylcitrate cycle I in an organism or community that the file does not name
Subsystem of output_orthofinder_from_CFT073 (PaulineGHG/aucomana), a genome-scale metabolic model of an organism or community that the file does not name. It holds 5 reactions and 5 genes.

reaction | equation | compartment | EC | gene rule | PMID
4.2.1.99-RXN: Aconitate hydratase 2 | (2R,3S)-2-methylisocitrate <-> cis-2-methylaconitate + H2O | cytosol | - | UTI89_C0131 | -
2-METHYLCITRATE-DEHYDRATASE-RXN: 2-methylcitrate dehydratase | (2S,3S)-2-methylcitrate <-> cis-2-methylaconitate + H2O | cytosol | - | UTI89_C0365 | -
METHYLISOCITRATE-LYASE-RXN: Probable methylisocitrate lyase | (2R,3S)-2-methylisocitrate <-> succinate + pyruvate | cytosol | - | UTI89_C0363 | -
PROPIONATE--COA-LIGASE-RXN: Propionate--CoA ligase | CoA + propanoate + ATP -> propanoyl-CoA + diphosphate + AMP | cytosol | - | UTI89_C0366 | -
2-METHYLCITRATE-SYNTHASE-RXN: 2-methylcitrate synthase | propanoyl-CoA + H2O + oxaloacetate <-> (2S,3S)-2-methylcitrate + CoA + H+ | cytosol | - | UTI89_C0364 | -

Genes: UTI89_C0365, UTI89_C0364, UTI89_C0131, UTI89_C0363, UTI89_C0366